Aminobenzoate degradation - Bacillus amyloliquefaciens LFB112
KEGG pathway bamf00627
Organism: Bacillus amyloliquefaciens LFB112 (Prokaryotes > Bacteria > Bacilli > Bacillus)
Projected from a reference pathway through KEGG orthologs, so not all of it need apply to this organism.
Class: Metabolism > Xenobiotics biodegradation and metabolism

Reactions
- Benzoyl phosphate => Benzoate. Benzoyl phosphate + H2O <=> Benzoate + Orthophosphate (R01421, EC 3.6.1.7). Catalysed by acylphosphatase: U722_03915.
- 4-Hydroxy-3-methoxy-benzaldehyde => Vanillate. 4-Hydroxy-3-methoxy-benzaldehyde + NAD+ + H2O <=> Vanillate + NADH + H+ (R05699, EC 1.2.1.67). Catalysed by vanillin dehydrogenase: U722_03730.
- Parathion => Paraoxon. Parathion + [Reduced NADPH---hemoprotein reductase] + Oxygen <=> Paraoxon + [Oxidized NADPH---hemoprotein reductase] + Sulfur + H2O (R05259, EC 1.14.14.1). Catalysed by cytochrome P450 / NADPH-cytochrome P450 reductase: U722_03680, U722_13165.
- Phenol => 4-Hydroxybenzoate. 4-Hydroxybenzoate <=> Phenol + CO2 (R01238, EC 4.1.1.61). Catalysed by vanillate/4-hydroxybenzoate decarboxylase subunit C: U722_01935; flavin prenyltransferase: U722_01930; vanillate/4-hydroxybenzoate decarboxylase subunit D: U722_01940.
- 3-Hydroxy-5-oxohexanoate => 3-Hydroxy-5-oxohexanoyl-CoA. 3-Hydroxy-5-oxohexanoate + Acetyl-CoA <=> 3-Hydroxy-5-oxohexanoyl-CoA + Acetate (R07832, EC 2.8.3.8). Catalysed by acetate CoA/acetoacetate CoA-transferase alpha subunit: U722_10665; acetate CoA/acetoacetate CoA-transferase beta subunit: U722_10660.
